Lactobacillus johnsonii strain 117a (Tjmoutinho/Lactobacillus): Alanine, aspartate and glutamate metabolism
Organism: Lactobacillus johnsonii
9 reactions and 8 genes.
The model file names no subsystems; reactions are grouped by the subsystem or pathway that their identifiers have in BiGG, VMH, KEGG or MetaCyc, so a group may be only a fragment of its pathway.

1. Succinate-semialdehyde:NADP+ oxidoreductase (rxn00509_c), EC 1.2.1.16, 1.2.1.79
   H2O + NADP + 4-Oxobutanoate → NADPH + Succinate + 2 H+  (cytosol)
   Genes: 33959_._336_._peg_._684

2. N-Acetyl-L-aspartate amidohydrolase (rxn00345_c), EC 3.5.1.15
   H2O + N-Acetyl-L-aspartate ⇌ Acetate + L-Aspartate  (cytosol)
   Genes: 33959_._336_._peg_._1752

3. L-aspartate:L-glutamine amido-ligase (AMP-forming) (rxn00416_c), EC 6.3.5.4
   H2O + ATP + L-Aspartate + L-Glutamine → PPi + AMP + L-Glutamate + 2 H+ + L-Asparagine  (cytosol)
   Genes: 33959_._336_._peg_._548

4. L-Glutamate:ammonia ligase (ADP-forming) (rxn00187_c), EC 6.3.1.2
   ATP + NH3 + L-Glutamate → ADP + Phosphate + L-Glutamine + H+  (cytosol)
   Genes: 33959_._336_._peg_._857

5. L-Glutamine amidohydrolase (rxn00189_c), EC 3.5.1.2, 3.5.1.38, 6.3.5.4
   H2O + L-Glutamine → NH3 + L-Glutamate  (cytosol)
   Genes: 33959_._336_._peg_._1811

6. L-Aspartate:2-oxoglutarate aminotransferase (rxn00260_c), EC 2.6.1.1
   2-Oxoglutarate + L-Aspartate ⇌ L-Glutamate + Oxaloacetate  (cytosol)
   Genes: 33959_._336_._peg_._740

7. L-Aspartate:ammonia ligase (AMP-forming) (rxn00340_c), EC 6.3.1.1, 6.3.5.4
   ATP + NH3 + L-Aspartate → PPi + AMP + 2 H+ + L-Asparagine  (cytosol)
   Genes: 33959_._336_._peg_._1406

8. Succinate-semialdehyde:NAD+ oxidoreductase (rxn00508_c), EC 1.2.1.16, 1.2.1.24
   H2O + NAD + 4-Oxobutanoate → NADH + Succinate + 2 H+  (cytosol)
   Genes: 33959_._336_._peg_._684

9. Carbon-dioxide:ammonia ligase (ADP-forming,carbamate-phosphorylating) (rxn00113_c), EC 6.3.4.16, 6.3.4.16-
   H2O + 2 ATP + CO2 + NH3 ⇌ 2 ADP + Phosphate + 3 H+ + Carbamoylphosphate  (cytosol)
   Genes: 33959_._336_._peg_._1118

Genes: 33959_._336_._peg_._684, 33959_._336_._peg_._548, 33959_._336_._peg_._1752, 33959_._336_._peg_._1406, 33959_._336_._peg_._857, 33959_._336_._peg_._1118, 33959_._336_._peg_._1811, 33959_._336_._peg_._740